Cardiolipin Biosynthesis CL(18:2(9Z,12Z)/22:5(7Z,10Z,13Z,16Z,19Z)/22:6(4Z,7Z,10Z,13Z,16Z,19Z)/18:4(6Z,9Z,12Z,15Z)) (SMP0341462)

Organism: Mus musculus
Category: Metabolite Pathway / Metabolic

Summary:
Cardiolipin (CL) is an important component of the inner mitochondrial membrane where it constitutes about 20% of the total lipid composition. It is essential for the optimal function of numerous enzymes that are involved in mitochondrial energy metabolism (Wikipedia). Cardiolipin biosynthesis occurs mainly in the mitochondria, but there also exists an alternative synthesis route for CDP-diacylglycerol that takes place in the endoplasmic reticulum. This second route may supplement this pathway. All membrane-localized enzymes are coloured dark green in the image. First, dihydroxyacetone phosphate (or glycerone phosphate) from glycolysis is used by the cytosolic enzyme glycerol-3-phosphate dehydrogenase [NAD(+)] to synthesize sn-glycerol 3-phosphate. Second, the mitochondrial outer membrane enzyme glycerol-3-phosphate acyltransferase esterifies an acyl-group to the sn-1 position of sn-glycerol 3-phosphate to form 1-acyl-sn-glycerol 3-phosphate (lysophosphatidic acid or LPA). Third, the enzyme 1-acyl-sn-glycerol-3-phosphate acyltransferase converts LPA into phosphatidic acid (PA or 1,2-diacyl-sn-glycerol 3-phosphate) by esterifying an acyl-group to the sn-2 position of the glycerol backbone. PA is then transferred to the inner mitochondrial membrane to continue cardiolipin synthesis. Fourth, magnesium-dependent phosphatidate cytidylyltransferase catalyzes the conversion of PA into CDP-diacylglycerol. Fifth, CDP-diacylglycerol--glycerol-3-phosphate 3-phosphatidyltransferase synthesizes phosphatidylglycerophosphate (PGP). Sixth, phosphatidylglycerophosphatase and protein-tyrosine phosphatase dephosphorylates PGP to form phosphatidylglycerol (PG). Last, cardiolipin synthase catalyzes the synthesis of cardiolipin by transferring a phosphatidyl group from a second CDP-diacylglycerol to PG. It requires a divalent metal cation cofactor.

References:
PMID 3027100, PMID 3755721, PMID 3015943, PMID 1721057, PMID 16682971, PMID 16141072